L-glutamine biosynthesis III in an organism or community that the file does not name
Subsystem of 380_genome (pavan-kumar-s/community_modelling), a genome-scale metabolic model of an organism or community that the file does not name. It holds 23 reactions and 8 genes.

1. ATP:pyruvate,phosphate phosphotransferase, EC 2.7.9.1
   Phosphate + Pyruvate + ATP => PPi + 2 H+ + AMP + Phosphoenolpyruvate  (cytosol)
   Genes: NODE_21_5128_7698

2. phosphate:oxaloacetate carboxy-lyase (adding phosphate;phosphoenolpyruvate-forming), EC 4.1.1.31
   H2O + CO2 + Phosphoenolpyruvate => Phosphate + H+ + Oxaloacetate  (cytosol)

3. acetyl-CoA:oxaloacetate C-acetyltransferase (thioester-hydrolysing), EC 2.3.3.16, 2.3.3.1, 4.1.3.7
   H2O + Acetyl-CoA + Oxaloacetate => H+ + CoA + Citrate  (cytosol)
   Genes: NODE_4_212010_213377 or NODE_6_214241_216010

4. citrate hydroxymutase, EC 4.2.1.3, 4.2.1.4
   Citrate <=> Isocitrate  (cytosol)
   Genes: NODE_2_123020_120867

5. Isocitrate:NADP+ oxidoreductase (decarboxylating), EC 1.1.1.42
   NADP + Isocitrate => CO2 + 2-Oxoglutarate + NADPH  (cytosol)
   Genes: NODE_4_191650_192843

6. L-Glutamate:ferredoxin oxidoreductase (transaminating), EC 1.4.7.1
   2 H+ + 2-Oxoglutarate + L-Glutamine + 2 Reducedferredoxin => 2 L-Glutamate + 2 Oxidizedferredoxin  (cytosol)
   Genes: NODE_9_215346_219842

7. L-Glutamate:ammonia ligase (ADP-forming), EC 6.3.1.2
   NH3 + ATP + L-Glutamate => Phosphate + H+ + ADP + L-Glutamine  (cytosol)
   Genes: NODE_8_93460_92153 or NODE_9_239634_241049

8. Isocitrate:NAD+ oxidoreductase (decarboxylating), EC 1.1.1.286, 1.1.1.41
   NAD + Isocitrate => CO2 + NADH + 2-Oxoglutarate  (cytosol)

9. Isocitrate:NADP+ oxidoreductase (decarboxylating), EC 1.1.1.42
   NADP + Isocitrate <=> H+ + NADPH + Oxalosuccinate  (cytosol)
   Genes: NODE_4_191650_192843

10. oxalosuccinate carboxy-lyase (2-oxoglutarate-forming), EC 1.1.1.42
   H+ + Oxalosuccinate => CO2 + 2-Oxoglutarate  (cytosol)
   Genes: NODE_4_191650_192843

11. Isocitrate:NADP+ oxidoreductase, EC 1.1.1.42
   NADP + D-threo-Isocitric acid <=> H+ + NADPH + Oxalosuccinate  (cytosol)
   Genes: NODE_4_191650_192843

12. Isocitrate:NADP+ oxidoreductase, EC 1.1.1.42
   NADP + D-erythro-Isocitric acid <=> H+ + NADPH + Oxalosuccinate  (cytosol)
   Genes: NODE_4_191650_192843

13. isocitrate hydro-lyase (cis-aconitate-forming), EC 4.2.1.3, 4.2.1.4
   Isocitrate <=> H2O + cis-Aconitate  (cytosol)
   Genes: NODE_2_123020_120867

14. citrate hydro-lyase (cis-aconitate-forming), EC 4.2.1.3, 4.2.1.4
   Citrate <=> H2O + cis-Aconitate  (cytosol)
   Genes: NODE_2_123020_120867

15. isocitrate hydro-lyase (cis-aconitate-forming), EC 4.2.1.3, 4.2.1.4
   D-threo-Isocitric acid <=> H2O + cis-Aconitate  (cytosol)
   Genes: NODE_2_123020_120867

16. isocitrate hydro-lyase (cis-aconitate-forming), EC 4.2.1.3, 4.2.1.4
   D-erythro-Isocitric acid <=> H2O + cis-Aconitate  (cytosol)
   Genes: NODE_2_123020_120867

17. citrate hydroxymutase, EC 4.2.1.3, 4.2.1.4
   Citrate <=> D-threo-Isocitric acid  (cytosol)
   Genes: NODE_2_123020_120867

18. Isocitrate:NADP+ oxidoreductase (decarboxylating), EC 1.1.1.42
   NADP + D-threo-Isocitric acid => CO2 + 2-Oxoglutarate + NADPH  (cytosol)
   Genes: NODE_4_191650_192843

19. isocitrate dehydrogenase (NAD+), EC 1.1.1.286, 1.1.1.41
   NAD + D-threo-Isocitric acid => CO2 + NADH + 2-Oxoglutarate  (cytosol)

20. citrate hydroxymutase, EC 4.2.1.3, 4.2.1.4
   Citrate <=> D-erythro-Isocitric acid  (cytosol)
   Genes: NODE_2_123020_120867

21. Isocitrate:NADP+ oxidoreductase (decarboxylating), EC 1.1.1.42
   NADP + D-erythro-Isocitric acid => CO2 + 2-Oxoglutarate + NADPH  (cytosol)
   Genes: NODE_4_191650_192843

22. glutamine synthetase, putative, EC 6.3.1.2
   NH3 + ATP + Undecaprenyl-diphospho-N-acetylmuramoyl-(N-acetylglucosamine)-L-alanyl-D-glutamyl-L-lysyl-D-alanyl-D-alanine => Phosphate + H+ + ADP + Undecaprenyl-diphospho-N-acetylmuramoyl-(N-acetylglucosamine)-L-alanyl-D-glutaminyl-L-lysyl-D-alanyl-D-alanine  (cytosol)
   Genes: NODE_8_93460_92153 or NODE_9_239634_241049

23. glutamine synthetase, putative, EC 6.3.1.2
   NH3 + ATP + Undecaprenyl-diphospho-N-acetylmuramoyl--N-acetylglucosamine-L-ala-D-glu-meso-2-6-diaminopimeloyl-D-ala-D-ala => Phosphate + H+ + ADP + Undecaprenyl-diphospho-N-acetylmuramoyl-(N-acetylglucosamine)-L-alanyl-D-glutaminyl-meso-2,6-diaminopimeloyl-D-alanyl-D-alanine  (cytosol)
   Genes: NODE_8_93460_92153 or NODE_9_239634_241049

Genes: NODE_21_5128_7698, NODE_8_93460_92153, NODE_9_239634_241049, NODE_4_191650_192843, NODE_4_212010_213377, NODE_6_214241_216010, NODE_2_123020_120867, NODE_9_215346_219842